Biosynthesis of siderophore group nonribosomal peptides in Stackebrandtia nassauensis (strain DSM 44728 / NRRL B-16338 / NBRC 102104 / LLR-40K-21)
Subsystem of Path2Models BMID000000141084, a genome-scale metabolic model of Stackebrandtia nassauensis (strain DSM 44728 / NRRL B-16338 / NBRC 102104 / LLR-40K-21). It holds 3 reactions and 6 genes.
The model assigns no subsystems; reactions are grouped by the KEGG pathway of their KEGG reaction, so a group may be only a fragment of its pathway. Arrows are two-way because the pipeline did not curate directions.

1. chorismate hydroxymutase (MNXR3070_i), EC 5.4.4.2, 5.4.99.6
   chorismate(2-) ⇌ isochorismate(2-)  (intracellular)
   Genes: Snas_4515 or MetaCyc_GHHC_4547_MONOMER

2. Isochorismate pyruvate-hydrolase (MNXR3071_i), EC 3.3.2.1
   H2O + isochorismate(2-) ⇌ 2,3-dihydroxy-2,3-dihydrobenzoate + pyruvate  (intracellular)
   Genes: Snas_4517 or MetaCyc_GHHC_4549_MONOMER

3. 2,3-dihydro-2,3-dihydroxybenzoate:NAD+ oxidoreductase (MNXR1542_i), EC 1.3.1.28
   H(+) + NADH(2-) + 2,3-dihydroxybenzoate ⇌ 2,3-dihydroxy-2,3-dihydrobenzoate + NAD(+)  (intracellular)
   Genes: Snas_4514 or MetaCyc_GHHC_4546_MONOMER